# Carbon metabolism - Arthrobacter oryzae
KEGG pathway aod01200
Organism: Arthrobacter oryzae (Prokaryotes > Bacteria > Actinomycetota > Arthrobacter)
Projected from a reference pathway through KEGG orthologs, so not all of it need apply to this organism.
Class: Pathway map

Pentose phosphate pathway (Pentose phosphate cycle) (module M00004, complete in this genome)
Step 1: beta-D-Glucose 6-phosphate => D-Glucono-1,5-lactone 6-phosphate. beta-D-Glucose 6-phosphate + NADP+ <=> D-Glucono-1,5-lactone 6-phosphate + NADPH + H+ (R02736, EC 1.1.1.363, 1.1.1.49). Catalysed by glucose-6-phosphate 1-dehydrogenase: zwf (Q8Z05_18430), Q8Z05_20615. Alternatively: beta-D-Glucose 6-phosphate + NAD+ <=> D-Glucono-1,5-lactone 6-phosphate + NADH + H+ (R10907, EC 1.1.1.363). Catalysed by glucose-6-phosphate 1-dehydrogenase: zwf, Q8Z05_20615.
Step 2: D-Glucono-1,5-lactone 6-phosphate => 6-Phospho-D-gluconate. D-Glucono-1,5-lactone 6-phosphate + H2O <=> 6-Phospho-D-gluconate (R02035, EC 3.1.1.31). Catalysed by 6-phosphogluconolactonase: pgl (Q8Z05_18420).
Step 3: 6-Phospho-D-gluconate => D-Ribulose 5-phosphate. 6-Phospho-D-gluconate + NADP+ <=> D-Ribulose 5-phosphate + CO2 + NADPH + H+ (R01528, EC 1.1.1.44). Catalysed by 6-phosphogluconate dehydrogenase: gnd (Q8Z05_07925), gndA (Q8Z05_20405). Alternatively: 6-Phospho-D-gluconate + NAD+ <=> D-Ribulose 5-phosphate + CO2 + NADH + H+ (R10221, EC 1.1.1.343). Catalysed by 6-phosphogluconate dehydrogenase: gnd, gndA.
Step 4: D-Ribulose 5-phosphate <=> D-Xylulose 5-phosphate (R01529, EC 5.1.3.1). Catalysed by ribulose-phosphate 3-epimerase: rpe (Q8Z05_16170).
Step 5: From the product of step 3: D-Ribulose 5-phosphate <=> D-Ribose 5-phosphate. D-Ribose 5-phosphate <=> D-Ribulose 5-phosphate (R01056, EC 5.3.1.6). Catalysed by ribose 5-phosphate isomerase B: Q8Z05_06860, Q8Z05_12400, Q8Z05_20185.
Step 6: D-Ribose 5-phosphate + D-Xylulose 5-phosphate <=> Sedoheptulose 7-phosphate + D-Glyceraldehyde 3-phosphate. Sedoheptulose 7-phosphate + D-Glyceraldehyde 3-phosphate <=> D-Ribose 5-phosphate + D-Xylulose 5-phosphate (R01641, EC 2.2.1.1). Catalysed by transketolase: Q8Z05_06885, Q8Z05_06890, tkt (Q8Z05_18445).
Step 7: Sedoheptulose 7-phosphate + D-Glyceraldehyde 3-phosphate <=> D-Erythrose 4-phosphate + D-Fructose 6-phosphate (R08575, EC 2.2.1.2). Catalysed by transaldolase: tal (Q8Z05_18440).
Step 8: D-Erythrose 4-phosphate + D-Xylulose 5-phosphate <=> D-Fructose 6-phosphate + D-Glyceraldehyde 3-phosphate. D-Fructose 6-phosphate + D-Glyceraldehyde 3-phosphate <=> D-Erythrose 4-phosphate + D-Xylulose 5-phosphate (R01067, EC 2.2.1.1). Catalysed by transketolase: Q8Z05_06885, Q8Z05_06890, tkt.
Step 9: D-Fructose 6-phosphate <=> alpha-D-Glucose 6-phosphate. alpha-D-Glucose 6-phosphate <=> D-Fructose 6-phosphate (R13199, EC 5.3.1.9). Catalysed by glucose-6-phosphate isomerase: Q8Z05_18435.
Step 10: alpha-D-Glucose 6-phosphate <=> beta-D-Glucose 6-phosphate (R02739, EC 5.3.1.9). Catalysed by glucose-6-phosphate isomerase: Q8Z05_18435.

Glycolysis (Embden-Meyerhof pathway), glucose => pyruvate (module M00001, complete in this genome)
Step 1: alpha-D-Glucose => alpha-D-Glucose 6-phosphate. ATP + alpha-D-Glucose <=> ADP + alpha-D-Glucose 6-phosphate (R01786, EC 2.7.1.2). Catalysed by glucokinase: Q8Z05_15525. Alternatively: Polyphosphate + alpha-D-Glucose <=> Polyphosphate + alpha-D-Glucose 6-phosphate (R02189, EC 2.7.1.63). Catalysed by polyphosphate glucokinase: Q8Z05_15720, Q8Z05_16535.
Step 2: alpha-D-Glucose 6-phosphate <=> D-Fructose 6-phosphate. Reaction R13199 (Q8Z05_18435), as in step 9 of module M00004.
Step 3: D-Fructose 6-phosphate => D-Fructose 1,6-bisphosphate. ATP + D-Fructose 6-phosphate <=> ADP + D-Fructose 1,6-bisphosphate (R00756, EC 2.7.1.11). Catalysed by 6-phosphofructokinase 2: Q8Z05_09215; ATP-dependent phosphofructokinase / diphosphate-dependent phosphofructokinase: Q8Z05_01895.
Step 4: D-Fructose 1,6-bisphosphate <=> Glycerone phosphate + D-Glyceraldehyde 3-phosphate (R01068, EC 4.1.2.13). Catalysed by fructose-bisphosphate aldolase, class II: fbaA (Q8Z05_10585).
Step 5: Glycerone phosphate <=> D-Glyceraldehyde 3-phosphate. D-Glyceraldehyde 3-phosphate <=> Glycerone phosphate (R01015, EC 5.3.1.1). Catalysed by triosephosphate isomerase (TIM): Q8Z05_12425, tpiA (Q8Z05_18405).
Step 6: D-Glyceraldehyde 3-phosphate <=> 3-Phospho-D-glyceroyl phosphate. D-Glyceraldehyde 3-phosphate + Orthophosphate + NAD+ <=> 3-Phospho-D-glyceroyl phosphate + NADH + H+ (R01061, EC 1.2.1.12). Catalysed by glyceraldehyde 3-phosphate dehydrogenase (phosphorylating): gap (Q8Z05_18395), Q8Z05_20355.
Step 7: 3-Phospho-D-glyceroyl phosphate <=> 3-Phospho-D-glycerate. ATP + 3-Phospho-D-glycerate <=> ADP + 3-Phospho-D-glyceroyl phosphate (R01512, EC 2.7.2.3). Catalysed by phosphoglycerate kinase: Q8Z05_18400.
Step 8: 3-Phospho-D-glycerate <=> 2-Phospho-D-glycerate. 2-Phospho-D-glycerate <=> 3-Phospho-D-glycerate (R01518, EC 5.4.2.11). Catalysed by 2,3-bisphosphoglycerate-dependent phosphoglycerate mutase: Q8Z05_11535.
Step 9: 2-Phospho-D-glycerate <=> Phosphoenolpyruvate. 2-Phospho-D-glycerate <=> Phosphoenolpyruvate + H2O (R00658, EC 4.2.1.11). Catalysed by enolase 1/2/3: eno (Q8Z05_13580).
Step 10: Phosphoenolpyruvate => Pyruvate. ATP + Pyruvate <=> ADP + Phosphoenolpyruvate (R00200, EC 2.7.1.40). Catalysed by pyruvate kinase: pyk (Q8Z05_16270).

Citrate cycle (TCA cycle, Krebs cycle) (module M00009, complete in this genome)
Step 1: Acetyl-CoA + Oxaloacetate <=> Citrate. Citrate + CoA <=> Acetyl-CoA + H2O + Oxaloacetate (R00351, EC 2.3.3.1, 2.3.3.5). Catalysed by citrate synthase: Q8Z05_00925; 2-methylcitrate synthase: Q8Z05_15395.
Step 2: Citrate => Isocitrate. Citrate <=> cis-Aconitate + H2O (R01325, EC 4.2.1.3). Catalysed by aconitate hydratase: acnA (Q8Z05_15995). Then: Isocitrate <=> cis-Aconitate + H2O (R01900, EC 4.2.1.3). Catalysed by aconitate hydratase: acnA. Alternatively: Citrate <=> Isocitrate (R01324, EC 4.2.1.3). Catalysed by aconitate hydratase: acnA.
Step 3: Isocitrate => 2-Oxoglutarate. Isocitrate + NADP+ <=> Oxalosuccinate + NADPH + H+ (R01899, EC 1.1.1.42). Catalysed by isocitrate dehydrogenase: Q8Z05_13320. Then: Oxalosuccinate <=> 2-Oxoglutarate + CO2 (R00268, EC 1.1.1.42). Catalysed by isocitrate dehydrogenase: Q8Z05_13320. Alternatively: Isocitrate + NADP+ <=> 2-Oxoglutarate + CO2 + NADPH + H+ (R00267, EC 1.1.1.42). Catalysed by isocitrate dehydrogenase: Q8Z05_13320.
Step 4: 2-Oxoglutarate + Enzyme N6-(lipoyl)lysine => [Dihydrolipoyllysine-residue succinyltransferase] S-succinyldihydrolipoyllysine. 2-Oxoglutarate + Thiamin diphosphate <=> 3-Carboxy-1-hydroxypropyl-ThPP + CO2 (R00621, EC 1.2.4.2). Catalysed by multifunctional 2-oxoglutarate metabolism enzyme: Q8Z05_00050. Then: 3-Carboxy-1-hydroxypropyl-ThPP + Enzyme N6-(lipoyl)lysine <=> [Dihydrolipoyllysine-residue succinyltransferase] S-succinyldihydrolipoyllysine + Thiamin diphosphate (R03316, EC 1.2.4.2). Catalysed by multifunctional 2-oxoglutarate metabolism enzyme: Q8Z05_00050. Alternatively: 2-Oxoglutarate + Enzyme N6-(lipoyl)lysine <=> [Dihydrolipoyllysine-residue succinyltransferase] S-succinyldihydrolipoyllysine + CO2 (R01700, EC 1.2.4.2). Catalysed by multifunctional 2-oxoglutarate metabolism enzyme: Q8Z05_00050.
Step 5: [Dihydrolipoyllysine-residue succinyltransferase] S-succinyldihydrolipoyllysine => Succinyl-CoA + Enzyme N6-(dihydrolipoyl)lysine. Succinyl-CoA + Enzyme N6-(dihydrolipoyl)lysine <=> CoA + [Dihydrolipoyllysine-residue succinyltransferase] S-succinyldihydrolipoyllysine (R02570, EC 2.3.1.61). Catalysed by multifunctional 2-oxoglutarate metabolism enzyme: Q8Z05_00050.
Step 6: Enzyme N6-(dihydrolipoyl)lysine => Enzyme N6-(lipoyl)lysine. Enzyme N6-(dihydrolipoyl)lysine + NAD+ <=> Enzyme N6-(lipoyl)lysine + NADH + H+ (R07618, EC 1.8.1.4). Catalysed by dihydrolipoyl dehydrogenase: lpdA (Q8Z05_15840).
Step 7: Succinyl-CoA <=> Succinate. ATP + Succinate + CoA <=> ADP + Orthophosphate + Succinyl-CoA (R00405, EC 6.2.1.5). Catalysed by succinyl-CoA synthetase alpha subunit: sucD (Q8Z05_12055); succinyl-CoA synthetase beta subunit: sucC (Q8Z05_12050).
Step 8: Succinate <=> Fumarate. Quinone + Succinate <=> Hydroquinone + Fumarate (R02164, EC 1.3.5.1). Catalysed by succinate dehydrogenase flavoprotein subunit: sdhA (Q8Z05_13490); succinate dehydrogenase iron-sulfur subunit: Q8Z05_13485; succinate dehydrogenase cytochrome b subunit: sdhC (Q8Z05_13500); succinate dehydrogenase membrane anchor subunit: Q8Z05_13495.
Step 9: Fumarate <=> (S)-Malate. (S)-Malate <=> Fumarate + H2O (R01082, EC 4.2.1.2). Catalysed by fumarate hydratase, class II: Q8Z05_13760.
Step 10: (S)-Malate => Oxaloacetate. (S)-Malate + Quinone <=> Oxaloacetate + Hydroquinone (R00361, EC 1.1.5.4). Catalysed by malate dehydrogenase (quinone): Q8Z05_20905.

Methylcitrate cycle (module M00982, complete in this genome)
Step 1: Oxaloacetate + Propanoyl-CoA <=> 2-Methylcitrate. 2-Methylcitrate + CoA <=> Propanoyl-CoA + Oxaloacetate + H2O (R00931, EC 2.3.3.5). Catalysed by 2-methylcitrate synthase: Q8Z05_15395.
Step 2: 2-Methylcitrate => 2-Methyl-trans-aconitate. Reaction R11263. No gene is listed for this step.
Step 3: 2-Methyl-trans-aconitate => (Z)-But-2-ene-1,2,3-tricarboxylate. Reaction R11264. No gene is listed for this step.
Alternative to steps 2-3: 2-Methylcitrate => (Z)-But-2-ene-1,2,3-tricarboxylate. 2-Methylcitrate <=> (Z)-But-2-ene-1,2,3-tricarboxylate + H2O (R04424, EC 4.2.1.79). Catalysed by 2-methylcitrate dehydratase: Q8Z05_15405.
Step 4: (Z)-But-2-ene-1,2,3-tricarboxylate <=> (2S,3R)-3-Hydroxybutane-1,2,3-tricarboxylate. (2S,3R)-3-Hydroxybutane-1,2,3-tricarboxylate <=> (Z)-But-2-ene-1,2,3-tricarboxylate + H2O (R04425, EC 4.2.1.99). Catalysed by aconitate hydratase A / 2-methylisocitrate dehydratase: acnA.
Step 5: (2S,3R)-3-Hydroxybutane-1,2,3-tricarboxylate <=> Succinate. (2S,3R)-3-Hydroxybutane-1,2,3-tricarboxylate <=> Pyruvate + Succinate (R00409, EC 4.1.3.30). Catalysed by isocitrate/methylisocitrate lyase: aceA (Q8Z05_10930); methylisocitrate lyase: prpB (Q8Z05_15400).
Step 6: Succinate <=> Fumarate. Reaction R02164 (sdhA, Q8Z05_13485, sdhC, Q8Z05_13495), as in step 8 of module M00009.
Step 7: Fumarate <=> (S)-Malate. Reaction R01082 (Q8Z05_13760), as in step 9 of module M00009.
Step 8: (S)-Malate => Oxaloacetate. Reaction R00361 (Q8Z05_20905), as in step 10 of module M00009.

Formaldehyde assimilation, ribulose monophosphate pathway (module M00345, complete in this genome)
Step 1: D-Ribulose 5-phosphate + Formaldehyde <=> D-arabino-Hex-3-ulose 6-phosphate (R05338, EC 4.1.2.43). Catalysed by 3-hexulose-6-phosphate synthase: hxlA (Q8Z05_05505).
Step 2: D-arabino-Hex-3-ulose 6-phosphate <=> D-Fructose 6-phosphate (R05339, EC 5.3.1.27). Catalysed by 6-phospho-3-hexuloisomerase: hxlB (Q8Z05_05510).
Step 3: D-Fructose 6-phosphate => D-Fructose 1,6-bisphosphate. Reaction R00756 (Q8Z05_09215, Q8Z05_01895), as in step 3 of module M00001.
Step 4: D-Fructose 1,6-bisphosphate <=> D-Glyceraldehyde 3-phosphate. Reaction R01068 (fbaA), as in step 4 of module M00001.

Glycine cleavage system (module M00621, complete in this genome)
Step 1: Glycine + Lipoylprotein <=> [Protein]-S8-aminomethyldihydrolipoyllysine + CO2 (R03425, EC 1.4.4.2). Catalysed by glycine cleavage system P protein (glycine dehydrogenase): gcvP (Q8Z05_11790).
Step 2: [Protein]-S8-aminomethyldihydrolipoyllysine + Tetrahydrofolate <=> Dihydrolipoylprotein + 5,10-Methylenetetrahydrofolate + Ammonia (R04125, EC 2.1.2.10). Catalysed by glycine cleavage system T protein (aminomethyltransferase): gcvT (Q8Z05_11795).
Step 3: Dihydrolipoylprotein => Lipoylprotein. Dihydrolipoylprotein + NAD+ <=> Lipoylprotein + NADH + H+ (R03815, EC 1.8.1.4). Catalysed by dihydrolipoyl dehydrogenase: lpdA.
Step 4: From the substrate of step 2: Glycine + Tetrahydrofolate => Ammonia + 5,10-Methylenetetrahydrofolate. Glycine + Tetrahydrofolate + NAD+ <=> 5,10-Methylenetetrahydrofolate + Ammonia + CO2 + NADH + H+ (R01221, EC 1.4.1.27). Catalysed by glycine cleavage system P protein (glycine dehydrogenase): gcvP; dihydrolipoyl dehydrogenase: lpdA; glycine cleavage system T protein (aminomethyltransferase): gcvT; glycine cleavage system H protein: gcvH (Q8Z05_11800), gcvH (Q8Z05_15485).

Serine biosynthesis, glycerate-3P => serine (module M00020, complete in this genome)
Step 1: 3-Phospho-D-glycerate => 3-Phosphonooxypyruvate. 3-Phospho-D-glycerate + NAD+ <=> 3-Phosphonooxypyruvate + NADH + H+ (R01513, EC 1.1.1.95). Catalysed by D-3-phosphoglycerate dehydrogenase / 2-oxoglutarate reductase: serA (Q8Z05_20835).
Step 2: 3-Phosphonooxypyruvate => O-Phospho-L-serine. O-Phospho-L-serine + 2-Oxoglutarate <=> 3-Phosphonooxypyruvate + L-Glutamate (R04173, EC 2.6.1.52). Catalysed by phosphoserine aminotransferase: serC (Q8Z05_11935).
Step 3: O-Phospho-L-serine => L-Serine. O-Phospho-L-serine + H2O <=> L-Serine + Orthophosphate (R00582, EC 3.1.3.3). Catalysed by phosphoserine phosphatase: serB (Q8Z05_18565).

Cysteine biosynthesis, serine => cysteine (module M00021, complete in this genome)
Step 1: L-Serine => O-Acetyl-L-serine. L-Serine + Acetyl-CoA <=> O-Acetyl-L-serine + CoA (R00586, EC 2.3.1.30). Catalysed by serine O-acetyltransferase: epsC (Q8Z05_20395).
Step 2: O-Acetyl-L-serine + Hydrogen sulfide => L-Cysteine. O-Acetyl-L-serine + Hydrogen sulfide <=> L-Cysteine + Acetate (R00897, EC 2.5.1.47). Catalysed by cysteine synthase: Q8Z05_00005, cysK (Q8Z05_20390).

Phosphate acetyltransferase-acetate kinase pathway, acetyl-CoA => acetate (module M00579, complete in this genome)
Step 1: Acetyl-CoA <=> Acetyl phosphate. Acetyl-CoA + Orthophosphate <=> CoA + Acetyl phosphate (R00230, EC 2.3.1.8). Catalysed by phosphate acetyltransferase: pta (Q8Z05_03135).
Step 2: Acetyl phosphate <=> Acetate. ATP + Acetate <=> ADP + Acetyl phosphate (R00315, EC 2.7.2.1). Catalysed by acetate kinase: Q8Z05_03125.

Reductive pentose phosphate cycle (Calvin cycle) (module M00165, partly present)
Step 1: CO2 + D-Ribulose 1,5-bisphosphate => 3-Phospho-D-glycerate. Reaction R00024. No gene is listed for this step.
Step 2: 3-Phospho-D-glycerate <=> 3-Phospho-D-glyceroyl phosphate. Reaction R01512 (Q8Z05_18400), as in step 7 of module M00001.
Step 3: 3-Phospho-D-glyceroyl phosphate <=> D-Glyceraldehyde 3-phosphate. Reaction R01061 (gap, Q8Z05_20355), as in step 6 of module M00001.
Step 4: D-Glyceraldehyde 3-phosphate <=> Glycerone phosphate. Reaction R01015 (Q8Z05_12425, tpiA), as in step 5 of module M00001.
Step 5: D-Glyceraldehyde 3-phosphate + Glycerone phosphate <=> D-Fructose 1,6-bisphosphate. Reaction R01068 (fbaA), as in step 4 of module M00001.
Step 6: D-Fructose 1,6-bisphosphate => D-Fructose 6-phosphate. D-Fructose 1,6-bisphosphate + H2O <=> D-Fructose 6-phosphate + Orthophosphate (R00762, EC 3.1.3.11). Catalysed by fructose-1,6-bisphosphatase II: glpX (Q8Z05_13775).
Step 7: D-Fructose 6-phosphate + D-Glyceraldehyde 3-phosphate <=> D-Erythrose 4-phosphate + D-Xylulose 5-phosphate. Reaction R01067 (Q8Z05_06885, Q8Z05_06890, tkt), as in step 8 of module M00004.
Step 8: D-Erythrose 4-phosphate + Glycerone phosphate => Sedoheptulose 1,7-bisphosphate. Sedoheptulose 1,7-bisphosphate <=> Glycerone phosphate + D-Erythrose 4-phosphate (R01829, EC 4.1.2.13). Catalysed by fructose-bisphosphate aldolase, class II: fbaA.
Step 9: From the product of step 7: D-Erythrose 4-phosphate + D-Fructose 6-phosphate <=> Sedoheptulose 7-phosphate + D-Glyceraldehyde 3-phosphate. Reaction R08575 (tal), as in step 7 of module M00004.
Step 10: From the product of step 8: Sedoheptulose 1,7-bisphosphate => Sedoheptulose 7-phosphate. Reaction R01845. No gene is listed for this step.
Step 11: Sedoheptulose 7-phosphate + D-Glyceraldehyde 3-phosphate <=> D-Ribose 5-phosphate + D-Xylulose 5-phosphate. Reaction R01641 (Q8Z05_06885, Q8Z05_06890, tkt), as in step 6 of module M00004.
Step 12: D-Ribose 5-phosphate <=> D-Ribulose 5-phosphate. Reaction R01056 (Q8Z05_06860, Q8Z05_12400, Q8Z05_20185), as in step 5 of module M00004.
Step 13: From the product of step 11: D-Xylulose 5-phosphate <=> D-Ribulose 5-phosphate. Reaction R01529 (rpe), as in step 4 of module M00004.
Step 14: D-Ribulose 5-phosphate => D-Ribulose 1,5-bisphosphate. Reaction R01523. No gene is listed for this step.

Semi-phosphorylative Entner-Doudoroff pathway, gluconate => glycerate-3P (module M00308, partly present)
Step 1: D-Gluconic acid => 2-Dehydro-3-deoxy-D-gluconate. Reaction R01538. No gene is listed for this step.
Step 2: 2-Dehydro-3-deoxy-D-gluconate => 2-Dehydro-3-deoxy-6-phospho-D-gluconate. ATP + 2-Dehydro-3-deoxy-D-gluconate <=> ADP + 2-Dehydro-3-deoxy-6-phospho-D-gluconate (R01541, EC 2.7.1.45). Catalysed by 2-dehydro-3-deoxygluconokinase: Q8Z05_17700.
Step 3: 2-Dehydro-3-deoxy-6-phospho-D-gluconate <=> D-Glyceraldehyde 3-phosphate + Pyruvate (R05605, EC 4.1.2.14). Catalysed by 2-dehydro-3-deoxyphosphogluconate aldolase / (4S)-4-hydroxy-2-oxoglutarate aldolase: eda (Q8Z05_17710).
Step 4: D-Glyceraldehyde 3-phosphate <=> 3-Phospho-D-glyceroyl phosphate. Reaction R01061 (gap, Q8Z05_20355), as in step 6 of module M00001.
Step 5: 3-Phospho-D-glyceroyl phosphate <=> 3-Phospho-D-glycerate. Reaction R01512 (Q8Z05_18400), as in step 7 of module M00001.

Glyoxylate cycle (module M00012, partly present)
Step 1: Acetyl-CoA + Oxaloacetate <=> Citrate. Reaction R00351 (Q8Z05_00925, Q8Z05_15395), as in step 1 of module M00009.
Step 2: Citrate => cis-Aconitate. Reaction R01325 (acnA), as in step 2 of module M00009.
Step 3: cis-Aconitate => Isocitrate. Reaction R01900 (acnA), as in step 2 of module M00009.
Step 4: Isocitrate => Glyoxylate. Isocitrate <=> Succinate + Glyoxylate (R00479, EC 4.1.3.1). Catalysed by isocitrate/methylisocitrate lyase: aceA.
Step 5: Acetyl-CoA + Glyoxylate <=> (S)-Malate. (S)-Malate + CoA <=> Acetyl-CoA + H2O + Glyoxylate (R00472, EC 2.3.3.9). Catalysed by malate synthase: aceB (Q8Z05_04135), aceB (Q8Z05_10925).
Step 6: (S)-Malate <=> Oxaloacetate. Reaction R00342. No gene is listed for this step.

Further reactions
Acetyl-CoA => Malonyl-CoA. ATP + Acetyl-CoA + HCO3- <=> ADP + Orthophosphate + Malonyl-CoA (R00742, EC 6.4.1.2). Catalysed by acetyl-CoA/propionyl-CoA/long-chain acyl-CoA carboxylase, biotin carboxylase, biotin carboxyl carrier protein: Q8Z05_08540, Q8Z05_14200.
Propanoyl-CoA => (S)-Methylmalonyl-CoA. ATP + Propanoyl-CoA + HCO3- <=> ADP + Orthophosphate + (S)-Methylmalonyl-CoA (R01859, EC 6.4.1.3). Catalysed by acetyl-CoA/propionyl-CoA/long-chain acyl-CoA carboxylase, biotin carboxylase, biotin carboxyl carrier protein: Q8Z05_08540, Q8Z05_14200; propionyl-CoA/long-chain acyl-CoA carboxylase carboxyl transferase subunit: Q8Z05_14245; acyl-CoA carboxylase epsilon subunit: Q8Z05_14240.
Acetoacetyl-CoA <=> Acetyl-CoA. 2 Acetyl-CoA <=> CoA + Acetoacetyl-CoA (R00238, EC 2.3.1.9). Catalysed by acetyl-CoA C-acetyltransferase: Q8Z05_01805, Q8Z05_10415, Q8Z05_13650, Q8Z05_18510, Q8Z05_18670.
Pyruvate => Phosphoenolpyruvate. ATP + Pyruvate + H2O <=> AMP + Phosphoenolpyruvate + Orthophosphate (R00199, EC 2.7.9.2). Catalysed by pyruvate, water dikinase: ppsA (Q8Z05_05980), ppsA (Q8Z05_09770), Q8Z05_17785, Q8Z05_17790.
Phosphoenolpyruvate => Oxaloacetate. Orthophosphate + Oxaloacetate <=> H2O + Phosphoenolpyruvate + CO2 (R00345, EC 4.1.1.31). Catalysed by phosphoenolpyruvate carboxylase: ppc (Q8Z05_11055).
Pyruvate => Oxaloacetate. ATP + Pyruvate + HCO3- <=> ADP + Orthophosphate + Oxaloacetate (R00344, EC 6.4.1.1). Catalysed by pyruvate carboxylase: Q8Z05_15515.
Hydrogen peroxide => Oxygen. 2 Hydrogen peroxide <=> Oxygen + 2 H2O (R00009, EC 1.11.1.6). Catalysed by catalase: Q8Z05_02290, Q8Z05_13330.
Glycine => L-Serine. 5,10-Methylenetetrahydrofolate + Glycine + H2O <=> Tetrahydrofolate + L-Serine (R00945, EC 2.1.2.1). Catalysed by glycine hydroxymethyltransferase: glyA (Q8Z05_05490), glyA (Q8Z05_11805), glyA (Q8Z05_13430).
(S)-Malate <=> Pyruvate. (S)-Malate + NAD+ <=> Pyruvate + CO2 + NADH + H+ (R00214, EC 1.1.1.38). Catalysed by malate dehydrogenase (oxaloacetate-decarboxylating): Q8Z05_04130, Q8Z05_07110.
Acetate => Acetyl-CoA. ATP + Acetate + CoA <=> AMP + Diphosphate + Acetyl-CoA (R00235, EC 6.2.1.1). Catalysed by acetyl-CoA synthetase: acs (Q8Z05_03850), Q8Z05_10270, acsA (Q8Z05_10545), acs (Q8Z05_10660).
Formate + Tetrahydrofolate => 10-Formyltetrahydrofolate. Tetrahydrofolate + Formate + ATP <=> ADP + Orthophosphate + 10-Formyltetrahydrofolate (R00943, EC 6.3.4.3). Catalysed by formate--tetrahydrofolate ligase: Q8Z05_01365.
10-Formyltetrahydrofolate => 5,10-Methenyltetrahydrofolate. 5,10-Methenyltetrahydrofolate + H2O <=> 10-Formyltetrahydrofolate + H+ (R01655, EC 3.5.4.9). Catalysed by methylenetetrahydrofolate dehydrogenase (NADP+) / methenyltetrahydrofolate cyclohydrolase: Q8Z05_05550, Q8Z05_13435; methenyltetrahydrofolate cyclohydrolase: Q8Z05_05545.
5,10-Methenyltetrahydrofolate => 5,10-Methylenetetrahydrofolate. 5,10-Methylenetetrahydrofolate + NADP+ <=> 5,10-Methenyltetrahydrofolate + NADPH (R01220, EC 1.5.1.5). Catalysed by methylenetetrahydrofolate dehydrogenase (NADP+) / methenyltetrahydrofolate cyclohydrolase: Q8Z05_05550, Q8Z05_13435.
5,10-Methylenetetrahydrofolate => 5-Methyltetrahydrofolate. 5-Methyltetrahydrofolate + NAD+ <=> 5,10-Methylenetetrahydrofolate + NADH + H+ (R07168, EC 1.5.1.54). Catalysed by methylenetetrahydrofolate reductase (NADH): Q8Z05_05560, Q8Z05_08355, Q8Z05_19970.
Propanoyl-CoA => Propenoyl-CoA. Propanoyl-CoA + Oxygen <=> Propenoyl-CoA + Hydrogen peroxide (R12356, EC 1.3.3.6). Catalysed by acyl-CoA oxidase: Q8Z05_18660.
3-Oxopropanoate => Acetyl-CoA. 3-Oxopropanoate + CoA + NAD+ <=> Acetyl-CoA + CO2 + NADH + H+ (R00705, EC 1.2.1.18, 1.2.1.27). Catalysed by malonate-semialdehyde dehydrogenase (acetylating) / methylmalonate-semialdehyde dehydrogenase: Q8Z05_10200, Q8Z05_11140, Q8Z05_12095, Q8Z05_14455.
3-Oxopropanoate => Acetyl-CoA. 3-Oxopropanoate + CoA + NADP+ <=> Acetyl-CoA + CO2 + NADPH + H+ (R00706, EC 1.2.1.18). Catalysed by malonate-semialdehyde dehydrogenase (acetylating) / methylmalonate-semialdehyde dehydrogenase: Q8Z05_10200, Q8Z05_11140, Q8Z05_12095, Q8Z05_14455.
D-Ribose 5-phosphate <=> 5-Phospho-alpha-D-ribose 1-diphosphate. ATP + D-Ribose 5-phosphate <=> AMP + 5-Phospho-alpha-D-ribose 1-diphosphate (R01049, EC 2.7.6.1). Catalysed by ribose-phosphate pyrophosphokinase: Q8Z05_13950.
Pyruvate => Acetyl-CoA. Pyruvate + CoA + NAD+ <=> Acetyl-CoA + CO2 + NADH + H+ (R00209, EC 1.2.1.104). Catalysed by pyruvate dehydrogenase E1 component subunit alpha: pdhA (Q8Z05_10540); pyruvate dehydrogenase E1 component subunit beta: Q8Z05_10535; pyruvate dehydrogenase E1 component: aceE (Q8Z05_04040), aceE (Q8Z05_20485); dihydrolipoyl dehydrogenase: lpdA; pyruvate dehydrogenase E2 component (dihydrolipoyllysine-residue acetyltransferase): Q8Z05_10530, sucB (Q8Z05_15835).
Butanoyl-CoA => Crotonoyl-CoA. Butanoyl-CoA + FAD <=> FADH2 + Crotonoyl-CoA (R01175, EC 1.3.3.6). Catalysed by acyl-CoA oxidase: Q8Z05_18660.
(S)-3-Hydroxybutanoyl-CoA <=> Acetoacetyl-CoA. (S)-3-Hydroxybutanoyl-CoA + NADP+ <=> Acetoacetyl-CoA + NADPH + H+ (R01976, EC 1.1.1.157). Catalysed by 3-hydroxybutyryl-CoA dehydrogenase: Q8Z05_03295, Q8Z05_12405, Q8Z05_16895.
2-Oxoglutarate => Succinyl-CoA. 2-Oxoglutarate + CoA + NAD+ <=> Succinyl-CoA + CO2 + NADH + H+ (R08549, EC 1.2.1.105). Catalysed by dihydrolipoyl dehydrogenase: lpdA; multifunctional 2-oxoglutarate metabolism enzyme: Q8Z05_00050.
alpha-D-Glucose 6-phosphate <=> beta-D-Fructose 6-phosphate (R02740, EC 5.3.1.9). Catalysed by glucose-6-phosphate isomerase: Q8Z05_18435.
L-Serine => Ammonia + Pyruvate. L-Serine <=> Pyruvate + Ammonia (R00220, EC 4.3.1.17, 4.3.1.19). Catalysed by L-serine dehydratase: Q8Z05_05465, Q8Z05_08345, Q8Z05_11810; threonine dehydratase: Q8Z05_04450, ilvA (Q8Z05_13675).
D-Gluconic acid => 6-Phospho-D-gluconate. ATP + D-Gluconic acid <=> ADP + 6-Phospho-D-gluconate (R01737, EC 2.7.1.12). Catalysed by gluconokinase: Q8Z05_04595.
Formaldehyde => Formate. Formaldehyde + NAD+ + H2O <=> Formate + NADH + H+ (R00604, EC 1.2.1.46). Catalysed by glutathione-independent formaldehyde dehydrogenase: fdhA (Q8Z05_05575), fdhA (Q8Z05_10805).
Formaldehyde => 5,10-Methylenetetrahydromethanopterin. 5,6,7,8-Tetrahydromethanopterin + Formaldehyde <=> 5,10-Methylenetetrahydromethanopterin + H2O (R08058, EC 4.2.1.147). Catalysed by 5,6,7,8-tetrahydromethanopterin hydro-lyase: fae (Q8Z05_06270).

Modules complete in this genome
Serine biosynthesis, glycerate-3P => serine (M00020)
Cysteine biosynthesis, serine => cysteine (M00021)
Formaldehyde assimilation, ribulose monophosphate pathway (M00345)
Citrate cycle, first carbon oxidation, oxaloacetate => 2-oxoglutarate (M00010)
Citrate cycle, second carbon oxidation, 2-oxoglutarate => oxaloacetate (M00011)
Glycolysis, core module involving three-carbon compounds (M00002)
Pentose phosphate pathway (Pentose phosphate cycle) (M00004)
PRPP biosynthesis, ribose-5P => PRPP (M00005)
Pentose phosphate pathway, oxidative phase, glucose-6P => ribulose-5P (M00006)
Glycolysis (Embden-Meyerhof pathway), glucose => pyruvate (M00001)
Pentose phosphate pathway, non-oxidative phase, fructose-6P => ribose-5P (M00007)
Citrate cycle (TCA cycle, Krebs cycle) (M00009)
Glycine cleavage system (M00621)
Phosphate acetyltransferase-acetate kinase pathway, acetyl-CoA => acetate (M00579)
Pyruvate oxidation, pyruvate => acetyl-CoA (M00307)
Methylcitrate cycle (M00982)
